AGORA2 Yersinia pseudotuberculosis B 7195: Purine synthesis
Organism: Yersinia pseudotuberculosis B 7195
13 reactions and 15 genes.

1. adenylsuccinate lyase (ADSL1r), EC 4.3.2.2
   N6-(1,2-Dicarboxyethyl)-AMP <=> AMP + Fumarate  (cytosol)
   Genes: (purB or QZ51_RS18715) or (purB or QZ51_RS18715)

2. adenylosuccinate lyase (ADSL2r), EC 4.3.2.2
   (S)-2-[5-Amino-1-(5-phospho-D-ribosyl)imidazole-4-carboxamido]succinate <=> 5-Amino-1-(5-Phospho-D-ribosyl)imidazole-4-carboxamide + Fumarate  (cytosol)
   Genes: (purB or QZ51_RS18715) or (QZ51_RS18715 or purB)

3. Phosphoribosylaminoimidazolecarboxamide Formyltransferase (AICART), EC 2.1.2.3
   10-Formyltetrahydrofolate + 5-Amino-1-(5-Phospho-D-ribosyl)imidazole-4-carboxamide <=> 5-Formamido-1-(5-phospho-D-ribosyl)imidazole-4-carboxamide + 5,6,7,8-Tetrahydrofolate  (cytosol)
   Genes: 1324587.3.1258_12.peg

4. IMP Cyclohydrolase (IMPC), EC 2.1.2.3, 3.5.4.10
   Water + IMP <=> 5-Formamido-1-(5-phospho-D-ribosyl)imidazole-4-carboxamide  (cytosol)
   Genes: 1324587.3.1258_12.peg

5. Glutamine Phosphoribosyldiphosphate Amidotransferase (GLUPRT), EC 2.4.2.14
   L-glutamine + Water + 5-Phospho-alpha-D-ribose 1-diphosphate => L-glutamate + Diphosphate + 5-Phospho-beta-D-ribosylamine  (cytosol)
   Genes: 1324587.3.3839.peg

6. phosphoribosylglycinamide synthetase (PRAGS), EC 6.3.4.13
   ATP + Glycine + 5-Phospho-beta-D-ribosylamine => ADP + N1-(5-Phospho-D-ribosyl)glycinamide + proton + hydrogenphosphate  (cytosol)
   Genes: 1324587.3.1257.peg

7. phosphoribosylglycinamide formyltransferase, irreversible (GARFTi), EC 2.1.2.2
   10-Formyltetrahydrofolate + N1-(5-Phospho-D-ribosyl)glycinamide => N2-Formyl-N1-(5-phospho-D-ribosyl)glycinamide + proton + 5,6,7,8-Tetrahydrofolate  (cytosol)
   Genes: 1324587.3.2290_4.peg or 1324587.3.2437_3.peg

8. Phosphoribosylformylglycinamidine Synthase (PRFGS), EC 6.3.5.3
   ATP + N2-Formyl-N1-(5-phospho-D-ribosyl)glycinamide + L-glutamine + Water => ADP + 2-(Formamido)-N1-(5-phospho-D-ribosyl)acetamidine + L-glutamate + proton + hydrogenphosphate  (cytosol)
   Genes: 1324587.3.2708_5_6.peg or 1324587.3.2708_5_6.peg

9. phosphoribosylaminoimidazole synthase (PRAIS), EC 6.3.3.1
   ATP + 2-(Formamido)-N1-(5-phospho-D-ribosyl)acetamidine => ADP + 5-amino-1-(5-phospho-D-ribosyl)imidazole + 2 proton + hydrogenphosphate  (cytosol)
   Genes: 1324587.3.2436_8.peg

10. Phosphoribosylaminoimidazole carboxylase (AIRC4), EC 4.1.1.21
   5-amino-1-(5-phospho-D-ribosyl)imidazole + ATP + Bicarbonate => 5-amino-1-(5-phospho-D-ribosyl)imidazole-4-carboxylate + ADP + proton + hydrogenphosphate  (cytosol)
   Genes: 1324587.3.605_15.peg or 1324587.3.606_22.peg

11. phosphoribosylaminoimidazolesuccinocarboxamide synthase (PRASCSi), EC 6.3.2.6
   5-amino-1-(5-phospho-D-ribosyl)imidazole-4-carboxylate + L-aspartate + ATP => (S)-2-[5-Amino-1-(5-phospho-D-ribosyl)imidazole-4-carboxamido]succinate + ADP + proton + hydrogenphosphate  (cytosol)
   Genes: 1324587.3.3065_10.peg

12. GAR transformylase-T (GART), EC 2.1.2.-
   ATP + Formate + N1-(5-Phospho-D-ribosyl)glycinamide => ADP + N2-Formyl-N1-(5-phospho-D-ribosyl)glycinamide + proton + hydrogenphosphate  (cytosol)
   Genes: WP_032466270.1 or QZ51_RS10895

13. Insosine Kinase (INSK), EC 2.7.1.73
   ATP + Inosine => ADP + proton + IMP  (cytosol)
   Genes: QZ51_RS15265

Genes: purB, QZ51_RS18715, 1324587.3.1258_12.peg, 1324587.3.605_15.peg, 1324587.3.606_22.peg, 1324587.3.2290_4.peg, 1324587.3.2437_3.peg, WP_032466270.1, QZ51_RS10895, 1324587.3.3839.peg, QZ51_RS15265, 1324587.3.1257.peg, 1324587.3.2436_8.peg, 1324587.3.3065_10.peg, 1324587.3.2708_5_6.peg